One subsystem of SRR9220731.asm1 (Gibbons-Lab/2021_microbiome_course_data), a genome-scale metabolic model of an organism or community that the file does not name: 10 reactions and 1 gene.
The model file names no subsystems; reactions are grouped by the subsystem or pathway that their identifiers have in BiGG, VMH, KEGG or MetaCyc, so a group may be only a fragment of its pathway.

1. TNT nitroreductase 4 Hydroxylamino 2 6 dinitrotoluene
   H+ + 2 NADPH + 2 4 6 Trinitrotoluene => 4 Hydroxylamino 2 6 dinitrotoluene + H2O + 2 NADP+  (cytosol)
   Genes: k141_26_27

2. 2 4 6 dinitrotoluene meisenheimer dihydrideTNT derived hydroxylamines condensation
   4 Hydroxylamino 2 6 dinitrotoluene + 2 4 6 trinitrotoluene Meisenheimer dihydride complex => N N bis 3 5 dinitrotolyl amine + H2O + Nitrite  (cytosol)
   Genes: none (spontaneous)

3. N N bis 3 5 dinitrotolyl  amine extrusion pump
   N N bis 3 5 dinitrotolyl amine [cytosol] + H+ [periplasm] => N N bis 3 5 dinitrotolyl amine [extracellular space] + H+ [cytosol]

4. TNT nitroreductase 4 Hydroxylamino 2 6 dinitrotoluene
   H+ + 2 NADH + 2 4 6 Trinitrotoluene => 4 Hydroxylamino 2 6 dinitrotoluene + H2O + 2 NAD+  (cytosol)
   Genes: k141_26_27

5. TNT nitroreductase 2 Hydroxylamino 4 6 dinitrotoluene
   H+ + 2 NADPH + 2 4 6 Trinitrotoluene => 2 Hydroxylamino 4 6 dinitrotoluene + H2O + 2 NADP+  (cytosol)
   Genes: k141_26_27

6. 2 4 6 dinitrotoluene meisenheimer dihydrideTNT derived hydroxylamines condensation
   2 Hydroxylamino 4 6 dinitrotoluene + 2 4 6 trinitrotoluene Meisenheimer dihydride complex => N 2 methyl 3 5 dinitrophenyl 4 methyl 3 5 dinitroaniline + H2O + Nitrite  (cytosol)
   Genes: none (spontaneous)

7. N  2 methyl 3 5 dinitrophenyl  4 methyl 3 5 dinitroaniline extrusion pump
   N 2 methyl 3 5 dinitrophenyl 4 methyl 3 5 dinitroaniline [cytosol] + H+ [periplasm] => N 2 methyl 3 5 dinitrophenyl 4 methyl 3 5 dinitroaniline [extracellular space] + H+ [cytosol]

8. TNT nitroreductase 2 Hydroxylamino 4 6 dinitrotoluene
   H+ + 2 NADH + 2 4 6 Trinitrotoluene => 2 Hydroxylamino 4 6 dinitrotoluene + H2O + 2 NAD+  (cytosol)
   Genes: k141_26_27

9. TNT nitroreductase Meisenheimer monohydride complex forming
   H+ + NADPH + 2 2 4 6 Trinitrotoluene => NADP+ + 2 2 4 6 Trinitrotoluene Meisenheimer monohydride complex  (cytosol)

10. TNT nitroreductase Meisenheimer dihydride complex forming
   H+ + NADPH + 2 2 4 6 Trinitrotoluene Meisenheimer monohydride complex => NADP+ + 2 2 4 6 trinitrotoluene Meisenheimer dihydride complex  (cytosol)

Subsystem: Xenobiotic tolerance